One subsystem of AGORA2 Bilophila sp 4 1 30, a genome-scale metabolic model of Bilophila sp 4 1 30, version 2.01: 30 reactions and 15 genes.

1. 3-deoxy-D-manno-octulosonic-acid 8-phosphate synthease, reversible, EC 2.5.1.55
   D-Arabinose 5-phosphate + H2O + Phosphoenolpyruvate ⇌ 3-Deoxy-D-manno-octulosonate 8-phosphate + phosphate  (cytosol)
   Genes: HMPREF0178_RS01830

2. 3-deoxy-manno-octulosonate-8-phosphatase, EC 3.1.3.45
   H2O + 3-Deoxy-D-manno-octulosonate 8-phosphate → 3-Deoxy-D-manno-2-octulosonate + phosphate  (cytosol)
   Genes: HMPREF0178_RS01835

3. 3-deoxy-manno-octulosonate cytidylyltransferase, EC 2.7.7.38
   CTP + 3-Deoxy-D-manno-2-octulosonate → CMP-3-deoxy-D-manno-octulosonate + Diphosphate  (cytosol)
   Genes: HMPREF0178_RS19465 or HMPREF0178_RS08205

4. 3-deoxy-D-manno-octulosonic acid transferase, EC 2.4.99.13
   CMP-3-deoxy-D-manno-octulosonate + KDO-lipid IV(A) ⇌ CMP + H+ + KDO(2)-lipid IV(A)  (cytosol)
   Genes: HMPREF0178_RS09165

5. Endotoxin Synthesis (lauroyl transferase), EC 2.3.1.-
   Dodecanoyl-ACP (n-C12:0ACP) + KDO(2)-lipid IV(A) → acyl carrier protein + KDO(2)-lipid IV(A) with laurate  (cytosol)

6. Endotoxin Synthesis (myristoyl transferase), EC 2.3.1.-
   KDO(2)-lipid IV(A) with laurate + Myristoyl-ACP (n-C14:0ACP) → acyl carrier protein + KDO(2)-lipid (A)  (cytosol)

7. heptosyltransferase I (LPS core synthesis), EC 2.4.1.-
   ADP-L-glycero-D-manno-heptose + KDO(2)-lipid (A) → ADP + H+ + heptosyl-kdo2-lipidA  (cytosol)

8. heptosyltransferase II (LPS core synthesis), EC 2.4.1.-
   ADP-L-glycero-D-manno-heptose + heptosyl-kdo2-lipidA → ADP + H+ + heptosyl-heptosyl-kdo2-lipidA  (cytosol)
   Genes: HMPREF0178_RS09395 or HMPREF0178_RS06160

9. LPS heptose kinase I (LPS core synthesis), EC 2.7.1.166
   ATP + heptosyl-heptosyl-kdo2-lipidA → ADP + H+ + phospho-heptosyl-heptosyl-kdo2-lipidA  (cytosol)

10. heptosyltransferase III (LPS core synthesis), EC 2.4.1.-
   ADP-L-glycero-D-manno-heptose + phospho-heptosyl-heptosyl-kdo2-lipidA → ADP + H+ + heptosyl-phospho-heptosyl-heptosyl-kdo2-lipidA  (cytosol)
   Genes: HMPREF0178_RS10875

11. LPS heptose kinase II (LPS core synthesis), EC 2.7.1.167
   ATP + heptosyl-phospho-heptosyl-heptosyl-kdo2-lipidA → ADP + H+ + phospho-heptosyl-phospho-heptosyl-heptosyl-kdo2-lipidA  (cytosol)

12. 3-deoxy-D-manno-octulosonic acid transferase III (LPS core biosynthesis), EC 2.4.99.12
   CMP-3-deoxy-D-manno-octulosonate + phospho-heptosyl-phospho-heptosyl-heptosyl-kdo2-lipidA → CMP + H+ + kdo-phospho-heptosyl-phospho-heptosyl-heptosyl-kdo2-lipidA  (cytosol)

13. rhamnosyltransferase I (LPS core biosynthesis), EC 2.4.1.-
   dTDP-L-rhamnose + kdo-phospho-heptosyl-phospho-heptosyl-heptosyl-kdo2-lipidA → dTDP + H+ + inner core oligosaccharide lipid A (E coli)  (cytosol)

14. glucosyltransferase I (LPS core synthesis), EC 2.4.1.-
   inner core oligosaccharide lipid A (E coli) + UDPglucose → glucosyl-inner core oligosaccharide lipid A + H+ + UDP  (cytosol)

15. galactosyltransferase I (LPS core synthesis), EC 2.4.1.-
   glucosyl-inner core oligosaccharide lipid A + UDPglucose → galactosyl-glucosyl-inner core oligosaccharide lipid A + H+ + UDP  (cytosol)

16. glucosyltransferase II (LPS core synthesis), EC 2.4.1.-
   galactosyl-glucosyl-inner core oligosaccharide lipid A + UDPglucose → glucosyl-galactosyl-glucosyl-inner core oligosaccharide lipid A + H+ + UDP  (cytosol)

17. glucosyltransferase III (LPS core synthesis), EC 2.4.1.-
   glucosyl-galactosyl-glucosyl-inner core oligosaccharide lipid A + UDPglucose → glucosyl-glucosyl-galactosyl-glucosyl-inner core oligosaccharide lipid A + H+ + UDP  (cytosol)

18. heptosyltransferase IV (LPS core synthesis), EC 2.4.1.56
   ADP-L-glycero-D-manno-heptose + glucosyl-glucosyl-galactosyl-glucosyl-inner core oligosaccharide lipid A → ADP + core oligosaccharide lipid A + H+  (cytosol)

19. 3-deoxy-D-manno-octulosonic acid transferase, EC 2.4.99.12
   CMP-3-deoxy-D-manno-octulosonate + 2,3,23-Tetrakis(beta-hydroxymyristoyl)-D-glucosaminyl-1,6-beta-D-glucosamine 1,4-bisphosphate → CMP + H+ + KDO-lipid IV(A)  (cytosol)
   Genes: HMPREF0178_RS09165

20. sedoheptulose 7-phosphate isomerase (reversible), EC 5.3.1.-
   Sedoheptulose 7-phosphate ⇌ D-Glycero-D-manno-heptose 7-phosphate  (cytosol)

21. D-glycero-D-manno-heptose 7-phosphate kinase, EC 2.7.1.167, 2.7.7.70
   ATP + D-Glycero-D-manno-heptose 7-phosphate → ADP + D-Glycero-D-manno-heptose 1,7-bisphosphate + H+  (cytosol)

22. D-glycero-D-manno-heptose 1,7-bisphosphate phosphatase, EC 3.1.3.82, 3.1.3.83
   D-Glycero-D-manno-heptose 1,7-bisphosphate + H2O → D-Glycero-D-manno-heptose 1-phosphate + phosphate  (cytosol)
   Genes: HMPREF0178_RS04650

23. D-glycero-D-manno-hepose 1-phosphate adenyltransferase, EC 2.7.1.167, 2.7.7.70
   ATP + D-Glycero-D-manno-heptose 1-phosphate + H+ → ADP-D-glycero-D-manno-heptose + Diphosphate  (cytosol)

24. ADP-D-glycero-D-manno-heptose epimerase, EC 5.1.3.20
   ADP-D-glycero-D-manno-heptose → ADP-L-glycero-D-manno-heptose  (cytosol)
   Genes: HMPREF0178_RS19350

25. dTDP-4-dehydrorhamnose reductase, reversible, EC 1.1.1.133
   dTDP-4-dehydro-6-deoxy-L-mannose(2-) + H+ + NADPH ⇌ dTDP-L-rhamnose + NADP+  (cytosol)
   Genes: HMPREF0178_RS10630

26. UDP-3-O-acetylglucosamine deacetylase, EC 3.5.1.108
   H2O + UDP-3-O-(3-hydroxytetradecanoyl)-N-acetylglucosamine → Acetate + UDP-3-O-(3-hydroxytetradecanoyl)-D-glucosamine  (cytosol)
   Genes: HMPREF0178_RS19290

27. UDP-3-O-(3-hydroxymyristoyl)glucosamine acyltransferase, EC 2.3.1.191
   (R)-3-Hydroxytetradecanoyl-[acyl-carrier protein] + UDP-3-O-(3-hydroxytetradecanoyl)-D-glucosamine → acyl carrier protein + H+ + UDP-2,3-bis(3-hydroxytetradecanoyl)glucosamine  (cytosol)
   Genes: HMPREF0178_RS05625

28. Lipid A disaccaride synthase, EC 2.4.1.182
   2,3-Bis(3-hydroxytetradecanoyl)-beta-D-glucosaminyl 1-phosphate + UDP-2,3-bis(3-hydroxytetradecanoyl)glucosamine → H+ + Lipid A Disaccharide + UDP  (cytosol)
   Genes: HMPREF0178_RS10620

29. Tetraacyldisaccharide 4kinase, EC 2.7.1.130
   ATP + Lipid A Disaccharide → ADP + H+ + 2,3,23-Tetrakis(beta-hydroxymyristoyl)-D-glucosaminyl-1,6-beta-D-glucosamine 1,4-bisphosphate  (cytosol)
   Genes: HMPREF0178_RS06530

30. UDP-sugar hydrolase, EC 3.6.1.45
   H2O + UDP-2,3-bis(3-hydroxytetradecanoyl)glucosamine → 2 H+ + 2,3-Bis(3-hydroxytetradecanoyl)-beta-D-glucosaminyl 1-phosphate + UMP  (cytosol)

Genes: HMPREF0178_RS19350, HMPREF0178_RS09165, HMPREF0178_RS04650, HMPREF0178_RS09395, HMPREF0178_RS06160, HMPREF0178_RS10875, HMPREF0178_RS19465, HMPREF0178_RS08205, HMPREF0178_RS01835, HMPREF0178_RS01830, HMPREF0178_RS10620, HMPREF0178_RS10630, HMPREF0178_RS06530, HMPREF0178_RS05625, HMPREF0178_RS19290

Subsystem: Lipopolysaccharide biosynthesis